One subsystem of Lactobacillus helveticus strain LMG 22464 (Tjmoutinho/Lactobacillus), a genome-scale metabolic model of Lactobacillus helveticus: 6 reactions and 9 genes.
The model file names no subsystems; reactions are grouped by the subsystem or pathway that their identifiers have in BiGG, VMH, KEGG or MetaCyc, so a group may be only a fragment of its pathway.

reaction | equation | compartment | EC | gene rule | PMID
Methylthioadenosine methylthioribohydrolase | H2O + 5-Methylthioadenosine <=> Adenine + 5-Methylthio-D-ribose | cytosol | 3.2.2.16, 3.2.2.9 | 1587__SBML_DOT SBML_DOT__peg_._1126 and 1587__SBML_DOT SBML_DOT__peg_._1126 | -
S-Adenosyl-L-homocysteine homocysteinylribohydrolase | H2O + S-Adenosyl-homocysteine <=> Adenine + S-Ribosylhomocysteine | cytosol | 3.2.2.9 | 1587__SBML_DOT SBML_DOT__peg_._1126 and 1587__SBML_DOT SBML_DOT__peg_._1126 | -
O3-acetyl-L-serine:hydrogen-sulfide 2-amino-2-carboxyethyltransferase | H2S + O-Acetyl-L-serine => Acetate + L-Cysteine | cytosol | 2.5.1.47, 2.5.1.65 | 1587__SBML_DOT SBML_DOT__peg_._2 or 1587__SBML_DOT SBML_DOT__peg_._3 | -
ATP:L-methionine S-adenosyltransferase | H2O + ATP + L-Methionine => Phosphate + PPi + S-Adenosyl-L-methionine + H+ | cytosol | 2.5.1.6 | 1587__SBML_DOT SBML_DOT__peg_._1356 | -
3-Mercaptolactate:NAD+ oxidoreductase | NAD + 3-Mercaptolactate <=> NADH + H+ + Mercaptopyruvate | cytosol | 1.1.1.27 | 1587__SBML_DOT SBML_DOT__peg_._316 or 1587__SBML_DOT SBML_DOT__peg_._370 or 1587__SBML_DOT SBML_DOT__peg_._441 | -
Succinyl-CoA:L-homoserine O-succinyltransferase | Succinyl-CoA + L-Homoserine => CoA + O-Succinyl-L-homoserine | cytosol | 2.3.1.46 | 1587__SBML_DOT SBML_DOT__peg_._1 | -

Subsystem: Cysteine and methionine metabolism